One subsystem of AGORA2 Vibrio sinaloensis AD032, a genome-scale metabolic model of Vibrio sinaloensis AD032, version 2.01: 22 reactions and 14 genes.

1. oxidoreductase, EC 1.14.13.-
   2-Octaprenyl-3-methyl-6-methoxy-1,4-benzoquinone + NADPH + O2 -> H2O + NADP+ + 2-Octaprenyl-3-methyl-5-hydroxy-6-methoxy-1,4-benzoquinone  (cytosol)
   Genes: RJ46_RS08710
   MetaNetX MNXR60025

2. 3-demethylubiquinone-9 3-o-methyltransferase, EC 2.1.1.64
   S-Adenosyl-L-methionine + 2-Octaprenyl-3-methyl-5-hydroxy-6-methoxy-1,4-benzoquinone <-> S-Adenosyl-L-homocysteine + Ubiquinone-8  (cytosol)
   Genes: RJ46_RS13200
   MetaNetX MNXR85363

3. Chorismate pyruvate lyase, EC 4.1.3.40
   chorismate -> 4-hydroxybenzoate + Pyruvate  (cytosol)
   Genes: RJ46_RS04355
   MetaNetX MNXR1161

4. Hydroxybenzoate octaprenyltransferase, EC 2.5.1.39
   4-hydroxybenzoate + all-trans-Octaprenyl diphosphate -> 3-Octaprenyl-4-hydroxybenzoate + Diphosphate  (cytosol)
   Genes: RJ46_RS04350
   MetaNetX MNXR55621

5. Octaprenyl-hydroxybenzoate decarboxylase, EC 4.1.1.-
   3-Octaprenyl-4-hydroxybenzoate + H+ -> 2-Octaprenylphenol + CO2  (cytosol)
   Genes: RJ46_RS17460 or RJ46_RS15425
   MetaNetX MNXR3978

6. R04987, EC 1.14.13.-
   2-Octaprenylphenol + H+ + NADPH + O2 -> 2-Octaprenyl-6-hydroxyphenol + H2O + NADP+  (cytosol)
   Genes: RJ46_RS17755
   MetaNetX MNXR15867

7. 2-octaprenyl-6-hydroxyphenol methylase, EC 2.1.1.222, 2.1.1.64
   2-Octaprenyl-6-hydroxyphenol + S-Adenosyl-L-methionine -> 2-Octaprenyl-6-methoxyphenol + S-Adenosyl-L-homocysteine + H+  (cytosol)
   Genes: RJ46_RS13200
   MetaNetX MNXR3953

8. 2-octaprenyl-6-methoxyphenol hydroxylase, EC 1.14.13.-
   2-Octaprenyl-6-methoxyphenol + O2 -> 2-Octaprenyl-6-methoxy-1,4-benzoquinone + H2O  (cytosol)
   Genes: RJ46_RS16665
   MetaNetX MNXR80794

9. 2-octaprenyl-6-methoxyphenol hydroxylase (anaerobic), EC 1.14.13.-
   2-Octaprenyl-6-methoxyphenol + 2 ATP + 3 H2O + NAD+ -> 2-Octaprenyl-6-methoxy-1,4-benzoquinol + 2 ADP + 3 H+ + NADH + 2 phosphate  (cytosol)

10. 2-Octaprenyl-6-methoxy-benzoquinol methylase, EC 2.1.1.201
   2-Octaprenyl-6-methoxy-1,4-benzoquinol + S-Adenosyl-L-methionine -> 2-Octaprenyl-3-methyl-6-methoxy- 1,4-benzoquinol + S-Adenosyl-L-homocysteine + H+  (cytosol)
   MetaNetX MNXR69584

11. 2-Octaprenyl-3-methyl-6-methoxy-1,4-benzoquinol hydroxylase (anaerobic), EC 1.14.13.-
   2-Octaprenyl-3-methyl-6-methoxy- 1,4-benzoquinol + 2 ATP + 3 H2O + NAD+ -> 2-Octaprenyl-3-methyl-5-hydroxy-6-methoxy-1,4-benzoquinol + 2 ADP + 3 H+ + NADH + 2 phosphate  (cytosol)
   MetaNetX MNXR69587

12. 3-Dimethylubiquinonol 3-methyltransferase, EC 2.1.1.64
   2-Octaprenyl-3-methyl-5-hydroxy-6-methoxy-1,4-benzoquinol + S-Adenosyl-L-methionine -> S-Adenosyl-L-homocysteine + H+ + Ubiquinol-8  (cytosol)
   MetaNetX MNXR1632

13. 2-Octaprenylphenol hydroxylase (anaerobic)
   2-Octaprenylphenol + 2 ATP + 3 H2O + NAD+ -> 2-Octaprenyl-6-hydroxyphenol + 2 ADP + 3 H+ + NADH + 2 phosphate  (cytosol)
   MetaNetX MNXR3981

14. isochorismate synthase, EC 5.4.99.6
   chorismate <-> Isochorismate  (cytosol)
   Genes: RJ46_RS20410 or RJ46_RS20410
   MetaNetX MNXR3070

15. 2-succinyl-5-enolpyruvyl-6-hydroxy-3-cyclohexene-1-carboxylic-acid synthase, EC 2.2.1.9
   2-Oxoglutarate + H+ + Isochorismate -> 2-Succinyl-5-enolpyruvyl-6-hydroxy-3-cyclohexene-1-carboxylate + CO2  (cytosol)
   Genes: RJ46_RS20405
   MetaNetX MNXR57284

16. 2-succinyl-6-hydroxy-2,4-cyclohexadiene-1-carboxylate synthase, EC 4.2.99.20
   2-Succinyl-5-enolpyruvyl-6-hydroxy-3-cyclohexene-1-carboxylate -> 2-Succinyl-6-hydroxy-2,4-cyclohexadiene-1-carboxylate + Pyruvate  (cytosol)
   Genes: RJ46_RS20400
   MetaNetX MNXR57288

17. O-succinylbenzoate-CoA synthase, EC 4.2.1.-
   2-Succinyl-6-hydroxy-2,4-cyclohexadiene-1-carboxylate -> H2O + o-Succinylbenzoate  (cytosol)
   Genes: RJ46_RS20390
   MetaNetX MNXR4945

18. o-succinylbenzoate-CoA ligase, EC 6.2.1.26
   ATP + CoA + o-Succinylbenzoate -> AMP + Diphosphate + O-Succinylbenzoyl-CoA  (cytosol)
   Genes: RJ46_RS20385
   MetaNetX MNXR4944

19. 1,4-dihydroxy-2-naphthoyl-CoA synthase
   H+ + O-Succinylbenzoyl-CoA -> 1,4-Dihydroxy-2-naphthoyl-CoA + H2O  (cytosol)
   Genes: RJ46_RS20395

20. naphthoate synthase, EC 4.1.3.36
   O-Succinylbenzoyl-CoA -> CoA + 1,4-Dihydroxy-2-naphthoate  (cytosol)
   Genes: RJ46_RS20395
   MetaNetX MNXR3857

21. 1,4-dihydroxy-2-naphthoate octaprenyltransferase, EC 2.5.1.74
   1,4-Dihydroxy-2-naphthoate + H+ + all-trans-Octaprenyl diphosphate -> 2-Demethylmenaquinol 8 + CO2 + Diphosphate  (cytosol)
   MetaNetX MNXR55224

22. S-adenosylmethione:2-demthylmenaquinole methyltransferase (menaquinone 8), EC 2.1.1.163
   2-Demethylmenaquinol 8 + S-Adenosyl-L-methionine -> S-Adenosyl-L-homocysteine + H+ + Menaquinol 8  (cytosol)
   MetaNetX MNXR710

Subsystem: Ubiquinone and other terpenoid-quinone biosynthesis